One subsystem of Result_Synechocystis_iJN678 (ankueken/SCC), a genome-scale metabolic model of Synechocystis sp. PCC 6803: 9 reactions and 8 genes.

1. L-aspartate oxidase, EC 1.4.3.16
   O2 + L-Aspartate -> H+ + Hydrogen peroxide + Iminoaspartate  (cytosol)
   Genes: sll0631

2. quinolinate synthase, EC 2.5.1.72
   Iminoaspartate + Dihydroxyacetone phosphate -> 2 H2O + Phosphate + Quinolinate  (cytosol)
   Genes: sll0622

3. nicotinate-nucleotide diphosphorylase (carboxylating), EC 2.4.2.19
   2 H+ + 5-Phospho-alpha-D-ribose 1-diphosphate + Quinolinate -> CO2 + Diphosphate + Nicotinate D-ribonucleotide  (cytosol)
   Genes: slr0936

4. nicotinate-nucleotide adenylyltransferase reversible, EC 2.7.7.18
   ATP + H+ + Nicotinate D-ribonucleotide -> Diphosphate + Deamino-NAD+  (cytosol)
   Genes: (slr0787) or (sll1916)

5. nicotinate-nucleotide adenylyltransferase reversible, EC 2.7.7.18
   Diphosphate + Deamino-NAD+ -> ATP + H+ + Nicotinate D-ribonucleotide  (cytosol)
   Genes: (slr0787) or (sll1916)

6. NAD transhydrogenase, EC 1.6.1.2
   NAD+ + NADPH -> NADH + NADP+  (cytosol)
   Genes: slr1239 and slr1434

7. NAD nucleosidase, EC 3.2.2.5
   NAD+ + H2O -> H+ + ADPribose + Nicotinamide  (cytosol)
   Note: This activity has been previously documented in Synechocystis

8. NMN synthetase, EC 2.4.2.12
   H+ + 5-Phospho-alpha-D-ribose 1-diphosphate + Nicotinamide -> Diphosphate + NMN  (cytosol)
   Genes: slr0788

9. nicotinamide-nucleotide adenylyltransferase, EC 2.7.7.1
   ATP + H+ + NMN -> NAD+ + Diphosphate  (cytosol)
   Genes: slr0787

Genes: sll0631, slr1239, slr1434, slr0787, sll1916, slr0936, slr0788, sll0622

Subsystem: Nicotinate and nicotinamide metabolism